LPL_AU2 (Devlin-Moyer/macaw): map00730
Organism: Lactiplantibacillus plantarum WCFS1
9 reactions and 6 genes.

- 4-Methyl-5-(2-hydroxyethyl)-thiazole + ATP C10H12N5O13P3 -> ADP C10H12N5O10P2 + 4-Methyl-5-(2-phosphoethyl)-thiazole + H+ in the cytosol. Hydroxyethylthiazole kinase (EC 2.7.1.50), encoded by lp_0113.
- H+ + 2-Methyl-4-amino-5-hydroxymethylpyrimidine diphosphate + 4-Methyl-5-(2-phosphoethyl)-thiazole -> Diphosphate + Thiamin monophosphate in the cytosol. Thiamine-phosphate diphosphorylase (EC 2.5.1.3), encoded by lp_0115.
- ATP C10H12N5O13P3 + DAMP C10H12N5O6P <-> DADP C10H12N5O9P2 + ADP C10H12N5O10P2 in the cytosol. Deoxyadenylate kinase (EC 2.7.4.11, 2.7.4.13, 2.7.4.3), encoded by lp_1058.
- H+ + Pyruvate + Glyceraldehyde 3-phosphate -> CO2 + 1-deoxy-D-xylulose 5-phosphate in the cytosol. 1-deoxy-D-xylulose 5-phosphate synthase (EC 2.2.1.7), encoded by lp_2610.
- AMP C10H12N5O7P + ATP C10H12N5O13P3 <-> 2 ADP C10H12N5O10P2 in the cytosol. Adenylate kinase (EC 2.7.4.3), encoded by lp_1058.
- ATP C10H12N5O13P3 + Thiamin -> Thiamine diphosphate + AMP C10H12N5O7P + H+ in the cytosol. Thiamine diphosphokinase (EC 2.7.6.2), encoded by lp_1622.
- ATP C10H12N5O13P3 + 4-Amino-5-hydroxymethyl-2-methylpyrimidine -> 4-Amino-2-methyl-5-phosphomethylpyrimidine + ADP C10H12N5O10P2 + H+ in the cytosol. Hydroxymethylpyrimidine kinase (ATP) (EC 2.7.1.49), encoded by lp_0114.
- ATP C10H12N5O13P3 + 4-Amino-2-methyl-5-phosphomethylpyrimidine -> 2-Methyl-4-amino-5-hydroxymethylpyrimidine diphosphate + ADP C10H12N5O10P2 in the cytosol. Phosphomethylpyrimidine kinase (EC 2.7.4.7), encoded by lp_0114.
- AMP C10H12N5O7P + Inorganic triphosphate <-> Diphosphate + ADP C10H12N5O10P2 in the cytosol. Adenylate kinase (Inorganic triphosphate) (EC 2.7.4.3), encoded by lp_1058.

Genes: lp_0113, lp_1058, lp_2610, lp_0115, lp_0114, lp_1622